Cardiolipin Biosynthesis CL(18:2(9Z,12Z)/18:0/20:2(11Z,14Z)/18:1(9Z)) (SMP0217295)

Organism: Homo sapiens
Category: Metabolite Pathway / Metabolic

Description
Cardiolipin (CL) is an important component of the inner mitochondrial membrane where it constitutes about 20% of the total lipid composition. It is essential for the optimal function of numerous enzymes that are involved in mitochondrial energy metabolism (Wikipedia). Cardiolipin biosynthesis occurs mainly in the mitochondria, but there also exists an alternative synthesis route for CDP-diacylglycerol that takes place in the endoplasmic reticulum. This second route may supplement this pathway. All membrane-localized enzymes are coloured dark green in the image. First, dihydroxyacetone phosphate (or glycerone phosphate) from glycolysis is used by the cytosolic enzyme glycerol-3-phosphate dehydrogenase [NAD(+)] to synthesize sn-glycerol 3-phosphate. Second, the mitochondrial outer membrane enzyme glycerol-3-phosphate acyltransferase esterifies an acyl-group to the sn-1 position of sn-glycerol 3-phosphate to form 1-acyl-sn-glycerol 3-phosphate (lysophosphatidic acid or LPA). Third, the enzyme 1-acyl-sn-glycerol-3-phosphate acyltransferase converts LPA into phosphatidic acid (PA or 1,2-diacyl-sn-glycerol 3-phosphate) by esterifying an acyl-group to the sn-2 position of the glycerol backbone. PA is then transferred to the inner mitochondrial membrane to continue cardiolipin synthesis. Fourth, magnesium-dependent phosphatidate cytidylyltransferase catalyzes the conversion of PA into CDP-diacylglycerol. Fifth, CDP-diacylglycerol--glycerol-3-phosphate 3-phosphatidyltransferase synthesizes phosphatidylglycerophosphate (PGP). Sixth, phosphatidylglycerophosphatase and protein-tyrosine phosphatase dephosphorylates PGP to form phosphatidylglycerol (PG). Last, cardiolipin synthase catalyzes the synthesis of cardiolipin by transferring a phosphatidyl group from a second CDP-diacylglycerol to PG. It requires a divalent metal cation cofactor.

References
PMID 16678169, PMID 21173190, PMID 22409430, PMID 18238778, PMID 16460752, PMID 24549054, PMID 7772607, PMID 14702039, PMID 17974005